AGORA 1.03 Roseomonas mucosa ATCC BAA-692: Glutamate metabolism
Organism: Roseomonas mucosa ATCC BAA-692
9 reactions and 11 genes.

reaction | equation | compartment | EC | gene rule | PMID
1-pyrroline-5-carboxylate dehydrogenase | 1-Pyrroline-5-carboxylate + 2 Water + Nicotinamide adenine dinucleotide → L-glutamate(1-) + proton + Nicotinamide adenine dinucleotide - reduced | cytosol | 1.2.1.88, 1.5.1.12 | g.242544.CDS.3252 | -
Glutamine Synthetase | ATP + L-glutamate(1-) + Ammonium → ADP + L-glutamine + proton + hydrogenphosphate | cytosol | 6.3.1.2 | g.242544.CDS.2372 | -
glutaminase | L-glutamine + Water → L-glutamate(1-) + Ammonium | cytosol | 1.4.1.13, 1.4.7.1, 3.5.1.2 | g.242544.CDS.3634 or (g.242544.CDS.2121 or g.242544.CDS.874) | -
Glutamate Decarboxylase | L-glutamate(1-) + proton → 4-Aminobutanoate + carbon dioxide | cytosol | 4.1.1.15 | g.242544.CDS.767 | -
glutamate dehydrogenase (NAD) | L-glutamate(1-) + Water + Nicotinamide adenine dinucleotide → 2-Oxoglutarate + proton + Nicotinamide adenine dinucleotide - reduced + Ammonium | cytosol | 1.4.1.2, 1.4.1.3, 1.4.1.4 | g.242544.CDS.872 | -
D-alanine transaminase | 2-Oxoglutarate + D-alanine ⇌ D-Glutamate + pyruvate | cytosol | 2.6.1.21 | g.242544.CDS.1482 | -
glutamate racemase | D-Glutamate ⇌ L-glutamate(1-) | cytosol | 5.1.1.3 | g.242544.CDS.2591 | -
L-Glutamate:NADP+ oxidoreductase (transaminating) | 2 L-glutamate(1-) + Nicotinamide adenine dinucleotide phosphate ⇌ 2-Oxoglutarate + L-glutamine + proton + Nicotinamide adenine dinucleotide phosphate - reduced | cytosol | - | g.242544.CDS.2863 and g.242544.CDS.2936 | -
1-pyrroline-5-carboxylate dehydrogenase | L-Glutamate 5-semialdehyde + Water + Nicotinamide adenine dinucleotide → L-glutamate(1-) + 2 proton + Nicotinamide adenine dinucleotide - reduced | cytosol | 1.2.1.88, 1.5.1.12 | g.242544.CDS.3252 | -